One subsystem of bin1 (pavan-kumar-s/community_modelling), a genome-scale metabolic model of an organism or community that the file does not name: 4 reactions and 2 genes.

1. L-phenylalanine ammonia-lyase (trans-cinnamate-forming), EC 4.3.1.23, 4.3.1.25
   L-Phenylalanine → NH3 + (E)-Cinnamate  (cytosol)
   Genes: NODE_12_31338_32867

2. L-tyrosine ammonia-lyase (trans-p-hydroxycinnamate-forming), EC 4.3.1.23, 4.3.1.25
   L-Tyrosine → NH3 + 4-Coumarate  (cytosol)
   Genes: NODE_12_31338_32867

3. S-Adenosyl-L-methionine:caffeoyl-CoA 3-O-methyltransferase, EC 2.1.1.104
   S-Adenosyl-L-methionine + Caffeoyl-CoA ⇌ H+ + S-Adenosyl-homocysteine + Feruloyl-CoA  (cytosol)
   Genes: NODE_1_836914_836270

4. S-adenosyl-L-methionine:caffeoyl-CoA 3-O-methyltransferase, EC 2.1.1.104
   S-Adenosyl-L-methionine + 5-Hydroxyferuloyl-CoA ⇌ 2 H+ + S-Adenosyl-homocysteine + Sinapoyl-CoA  (cytosol)
   Genes: NODE_1_836914_836270

Genes: NODE_12_31338_32867, NODE_1_836914_836270

Subsystem: coumarins biosynthesis (engineered)